Purine catabolism in Escherichia coli KTE29
Subsystem of AGORA2 Escherichia coli KTE29, a genome-scale metabolic model of Escherichia coli KTE29, version 2.01. It holds 17 reactions and 23 genes.

1. 5aizc decarboxylase, EC 4.1.1.21
   5-amino-1-(5-phospho-D-ribosyl)imidazole-4-carboxylate + H+ => 5-amino-1-(5-phospho-D-ribosyl)imidazole + CO2  (cytosol)
   Genes: (WEQ_RS19965 and WEQ_RS19960) or WEQ_RS19965 or WEQ_RS19960

2. 5-Hydroxyisourate amidohydrolase
   5-Hydroxyisourate + H2O <=> 5-Hydroxy-2-oxo-4-ureido-2,5-dihydro-1H-imidazole-5-carboxylate + H+  (cytosol)
   Genes: WP_000126556.1 or WEQ_RS17250

3. Adenosine Deaminase, EC 3.5.4.4
   Adenosine + H2O + H+ => Inosine + Ammonium  (cytosol)
   Genes: WP_000567490.1 or WEQ_RS14620

4. Purine-Nucleoside Phosphorylase (Inosine), EC 2.4.2.1, 2.4.2.15
   Inosine + phosphate <=> Hypoxanthine + alpha-D-Ribose 1-phosphate  (cytosol)
   Genes: WEQ_RS01060 or WP_000224877.1

5. Purine-Nucleoside Phosphorylase (Deoxyinosine), EC 2.4.2.1, 2.4.2.4
   Deoxyinosine + phosphate <=> 2-Deoxy-D-ribose 1-phosphate + Hypoxanthine  (cytosol)
   Genes: WEQ_RS01060 or WP_000224877.1

6. Purine-Nucleoside Phosphorylase (Deoxyadenosine), EC 2.4.2.1
   2-deoxyadenosine + phosphate <=> 2-Deoxy-D-ribose 1-phosphate + Adenine  (cytosol)
   Genes: WEQ_RS01060 or WP_000224877.1

7. Purine-Nucleoside Phosphorylase (Deoxyguanosine), EC 2.4.2.1, 2.4.2.4
   Deoxyguanosine + phosphate <=> 2-Deoxy-D-ribose 1-phosphate + Guanine  (cytosol)
   Genes: WEQ_RS01060 or WP_000224877.1

8. Guanine Deaminase, EC 3.5.4.3
   Guanine + H2O + H+ => Ammonium + Xanthine  (cytosol)
   Genes: (WP_001295158.1 or WEQ_RS08405) or (WP_000567490.1 or WEQ_RS14620)

9. Xanthine phosphoribosyltransferase, reversible, EC 2.4.2.22, 2.4.2.8
   Diphosphate + Xanthosine 5-phosphate <=> 5-Phospho-alpha-D-ribose 1-diphosphate + Xanthine  (cytosol)
   Genes: WEQ_RS00380 or WEQ_RS21390 or WP_001291990.1

10. Xanthine:NAD+ Oxidoreductase, EC 1.17.1.4
   H2O + NAD+ + Xanthine => H+ + NADH + Urate  (cytosol)
   Genes: WEQ_RS21065 or (WEQ_RS08485 and WEQ_RS08480 and WEQ_RS08490)

11. Purine-Nucleoside Phosphorylase (Guanosine), EC 2.4.2.1, 2.4.2.15
   Guanosine + phosphate <=> Guanine + alpha-D-Ribose 1-phosphate  (cytosol)
   Genes: WEQ_RS01060 or WP_000224877.1

12. Purine nucleoside:orthophosphate ribosyltransferase
   Nebularine + phosphate <=> Purine + alpha-D-Ribose 1-phosphate  (cytosol)
   Genes: WP_000224877.1

13. adenosine hydrolase, EC 3.2.2.8
   Adenosine + H2O => Adenine + D-ribose  (cytosol)
   Genes: WEQ_RS11810 or WEQ_RS00835

14. allantoinase, EC 3.5.2.5
   Allantoin + H2O => allantoate + H+  (cytosol)
   Genes: WEQ_RS20015

15. 5-Nucleotidase (IMP), EC 3.1.3.5, 3.1.3.99
   H2O + IMP => Inosine + phosphate  (cytosol)
   Genes: WEQ_RS20170

16. ureidoglycolate dehydrogenase, EC 1.1.1.154
   NAD+ + (-)-Ureidoglycolate => H+ + NADH + Oxalureate  (cytosol)
   Genes: (WP_000703879.1 or WEQ_RS19990) or (WP_000703879.1 or WEQ_RS19990)

17. (S)-urdglyc[c]:nad[c]P+ oxidoreductase, EC 1.1.1.154
   NADP+ + (-)-Ureidoglycolate <=> H+ + NADPH + Oxalureate  (cytosol)
   Genes: (WP_000703879.1 or WEQ_RS19990) or (WP_000703879.1 or WEQ_RS19990)

Genes: WEQ_RS19965, WEQ_RS19960, WP_000126556.1, WEQ_RS17250, WP_000567490.1, WEQ_RS14620, WEQ_RS11810, WEQ_RS00835, WEQ_RS20015, WP_001295158.1, WEQ_RS08405, WEQ_RS20170, WP_000224877.1, WEQ_RS01060, WP_000703879.1, WEQ_RS19990, WEQ_RS00380, WEQ_RS21390, WP_001291990.1, WEQ_RS21065, WEQ_RS08485, WEQ_RS08480, WEQ_RS08490